1911679.3 (emmamglass/ProbioticsAndWomensHealth): Phenylalanine, tyrosine and tryptophan biosynthesis
Organism: Veillonella infantium
19 reactions and 27 genes.
The model file names no subsystems; reactions are grouped by the subsystem or pathway that their identifiers have in BiGG, VMH, KEGG or MetaCyc, so a group may be only a fragment of its pathway.
Identifiers like vdn:NCTC11831_01782 are KEGG genes, often of other species, which seem to stand in for this genome's matching genes.

1. Shikimate 5-Dehydrogenase (rxn27110_c), EC 1.1.1.25, 1.1.1.282
   Shikimate + NADP <=> 3-Dehydroshikimate + NADPH + H+  (cytosol)
   Genes: vdn:NCTC11831_01782 or ptp:RCA23_c30470

2. 3-DEHYDROQUINATE-DEHYDRATASE-RXN (rxn30580_c), EC 4.2.1.10
   5-Dehydroquinate <=> H2O + 3-Dehydroshikimate  (cytosol)
   Genes: vdn:NCTC11831_01784

3. L-arogenate:2-oxoglutarate aminotransferase (rxn37694_c), EC 2.6.1.57, 2.6.1.78
   Pretyrosine + Oxaloacetate <=> Prephenate + L-Aspartate  (cytosol)
   Genes: vdn:NCTC11831_00788 or mdv:C5Q96_00430

4. Prephenate Dehydrogenase (rxn33078_c), EC 1.3.1.12
   NAD + Prephenate => NADH + CO2 + p-hydroxyphenylpyruvate  (cytosol)
   Genes: tmr:Tmar_0221 or vdn:NCTC11831_01574

5. Prephenate Dehydratase (rxn33346_c), EC 4.2.1.51, 4.2.1.91
   H+ + Prephenate => H2O + CO2 + Phenylpyruvate  (cytosol)
   Genes: klw:DA718_06690 or ful:C4N20_13790 or ipo:Ilyop_1568 or vat:B7L28_08330 or cace:CACET_c30780

6. L-Arogenate hydro-lyase (decarboxylating) (rxn19253_c), EC 4.2.1.51, 4.2.1.91
   H+ + Pretyrosine => H2O + CO2 + L-Phenylalanine  (cytosol)
   Genes: klw:DA718_06690 or ful:C4N20_13790 or ipo:Ilyop_1568 or vat:B7L28_08330 or cace:CACET_c30780

7. Dahpsyn-Rxn.N (rxn38069_c), EC 2.5.1.54, 4.1.2.15
   H2O + Phosphoenolpyruvate + D-Erythrose4-phosphate => DAHP + Phosphate  (cytosol)
   Genes: vdn:NCTC11831_01777

8. 3-Dehydroquinate-Synthase-Rxn.D (rxn32559_c), EC 4.2.3.4
   DAHP => Phosphate + 5-Dehydroquinate  (cytosol)
   Genes: vdn:NCTC11831_01778

9. ATP:shikimate 3-phosphotransferase (rxn38710_c), EC 2.7.1.71
   ATP + Shikimate <=> 3-phosphoshikimate + ADP + H+  (cytosol)
   Genes: vdn:NCTC11831_01160 or vdn:NCTC11831_00820 or vrm:44547418_01089

10. 3-Phosphoshikimate 1-Carboxyvinyltransferase (rxn33166_c), EC 2.5.1.19
   Phosphoenolpyruvate + 3-phosphoshikimate => Phosphate + 5-O--1-Carboxyvinyl-3-phosphoshikimate  (cytosol)
   Genes: vdn:NCTC11831_01779

11. Chorismate Synthase (rxn32460_c), EC 4.2.3.5
   5-O--1-Carboxyvinyl-3-phosphoshikimate => Phosphate + Chorismate  (cytosol)
   Genes: vdn:NCTC11831_01780

12. ANS (rxn38043_c), EC 4.1.3.27
   L-Glutamine + Chorismate => Pyruvate + L-Glutamate + H+ + Anthranilate  (cytosol)
   Genes: vpr:Vpar_0159 or sen:SACE_5354 or vdn:NCTC11831_00159

13. ANPRT (rxn38274_c), EC 2.4.2.18
   Anthranilate + PRPP => PPi + H+ + N-5-phosphoribosyl-anthranilate  (cytosol)
   Genes: vpr:Vpar_0160

14. Pra Isomerase (rxn28082_c), EC 5.3.1.24
   N-5-phosphoribosyl-anthranilate <=> 1-(2-carboxyphenylamino)-1-deoxyribulose 5-phosphate  (cytosol)
   Genes: vdn:NCTC11831_00162

15. 1-(2-Carboxyphenylamino)-1-deoxy-D-ribulose-5-phosphate (rxn33706_c), EC 4.1.1.48
   1-(2-carboxyphenylamino)-1-deoxyribulose 5-phosphate + H+ => Indoleglycerol phosphate + H2O + CO2  (cytosol)
   Genes: vdn:NCTC11831_00162

16. (1S,2R)-1-C-(Indol-3-Yl)Glycerol 3-Phosphate D-Glyceraldehyde-3-Phosphate-Lyase (rxn33281_c), EC 4.1.2.8, 4.2.1.20
   Indoleglycerol phosphate <=> indol + Glyceraldehyde3-phosphate  (cytosol)
   Genes: vdn:NCTC11831_00164 or vdn:NCTC11831_00163

17. L-Serine hydro-lyase (adding indoleglycerol-phosphate) (rxn30979_c), EC 4.2.1.122, 4.2.1.20
   L-Serine + indol => L-Tryptophan + H2O  (cytosol)
   Genes: vdn:NCTC11831_00164 or vdn:NCTC11831_00163

18. Chorismate Pyruvate-Lyase (Amino-Accepting; Anthranilate-Forming) (rxn32242_c), EC 4.1.3.27
   NH3 + Chorismate => H2O + Pyruvate + H+ + Anthranilate  (cytosol)
   Genes: vpr:Vpar_0159 or sen:SACE_5354 or vdn:NCTC11831_00159

19. Chorismate Mutase (rxn33299_c), EC 5.4.99.5
   Chorismate => Prephenate  (cytosol)
   Genes: vat:B7L28_08330 or vdn:NCTC11831_01048

Genes: vdn:NCTC11831_00162, vdn:NCTC11831_00164, vdn:NCTC11831_00163, vdn:NCTC11831_01782, ptp:RCA23_c30470, vdn:NCTC11831_00788, mdv:C5Q96_00430, tmr:Tmar_0221, vdn:NCTC11831_01574, klw:DA718_06690, ful:C4N20_13790, ipo:Ilyop_1568, vat:B7L28_08330, cace:CACET_c30780, vdn:NCTC11831_01780, vdn:NCTC11831_01777, vpr:Vpar_0160, vpr:Vpar_0159, sen:SACE_5354, vdn:NCTC11831_00159, vdn:NCTC11831_01160, vdn:NCTC11831_00820, vrm:44547418_01089, vdn:NCTC11831_01779, vdn:NCTC11831_01048, vdn:NCTC11831_01784, vdn:NCTC11831_01778